One subsystem of Path2Models BMID000000140712, a genome-scale metabolic model of Neisseria meningitidis serogroup B (strain MC58): 15 reactions and 9 genes.
The model assigns no subsystems; reactions are grouped by the KEGG pathway of their KEGG reaction, so a group may be only a fragment of its pathway. Arrows are two-way because the pipeline did not curate directions.

1. Pyridoxamine-5'-phosphate:oxygen oxidoreductase (deaminating), EC 1.4.3.5
   H2O + pyridoxamine 5'-phosphate(1-) + dioxygen ⇌ NH4(+) + pyridoxal 5'-phosphate + hydrogen peroxide  (intracellular)
   Genes: NMB1360 or MetaCyc_GHGG_1398_MONOMER

2. Pyridoxamine:oxygen oxidoreductase (deaminating), EC 1.4.3.5
   H2O + dioxygen + pyridoxaminium(1+) ⇌ NH4(+) + hydrogen peroxide + pyridoxal  (intracellular)
   Genes: NMB1360

3. Pyridoxine:oxygen oxidoreductase (deaminating), EC 1.1.3.12, 1.4.3.5
   dioxygen + pyridoxine ⇌ hydrogen peroxide + pyridoxal  (intracellular)
   Genes: NMB1360

4. Pyridoxine:NADP+ 4-oxidoreductase, EC 1.1.1.65
   H(+) + pyridoxal + NADPH ⇌ pyridoxine + NADP(+)  (intracellular)
   Genes: NMB1360

5. ATP:pyridoxine 5'-phosphotransferase, EC 2.7.1.-, 2.7.1.35
   H(+) + pyridoxine 5'-phosphate(2-) + ADP ⇌ ATP + pyridoxine  (intracellular)

6. ATP:pyridoxal 5'-phosphotransferase, EC 2.7.1.35
   H(+) + pyridoxal 5'-phosphate + ADP ⇌ ATP + pyridoxal  (intracellular)

7. Pyridoxine 5-phosphate:oxygen oxidoreductase, EC 1.4.3.5
   dioxygen + pyridoxine 5'-phosphate(2-) ⇌ pyridoxal 5'-phosphate + hydrogen peroxide  (intracellular)
   Genes: NMB1360 or MetaCyc_GHGG_1398_MONOMER

8. pyridoxine 5'-phosphate synthase, EC 2.6.99.2
   H(+) + 2 H2O + pyridoxine 5'-phosphate(2-) + phosphate ⇌ 3-ammonio-2-oxopropyl phosphate(1-) + 1-deoxy-D-xylulose 5-phosphate(2-)  (intracellular)
   Genes: NMB0448 or MetaCyc_GHGG_472_MONOMER

9. R07406, EC 1.1.1.262
   2 H(+) + (2S)-2-amino-3-oxo-4-(phosphonatooxy)butanoate ⇌ 3-ammonio-2-oxopropyl phosphate(1-) + CO(2)  (intracellular)

10. ATP:pyridoxal 5'-phosphotransferase, EC 2.7.1.35
   H(+) + pyridoxamine 5'-phosphate(1-) + ADP ⇌ ATP + pyridoxaminium(1+)  (intracellular)

11. O-Phospho-4-hydroxy-L-threonine phospho-lyase (adding water), EC 4.2.3.1
   H2O + 4-(phosphonooxy)-L-threonine ⇌ 4-hydroxy-L-threonine + phosphate  (intracellular)
   Genes: NMB1046

12. NAD-dependent threonine 4-phosphate dehydrogenase, EC 1.1.1.262
   2 H(+) + NADH(2-) + (2S)-2-amino-3-oxo-4-(phosphonatooxy)butanoate ⇌ 4-(phosphonooxy)-L-threonine + NAD(+)  (intracellular)
   Genes: NMB0195

13. 4-phospho-D-erythronate:NAD+ 2-oxidoreductase, EC 1.1.1.290
   H(+) + NADH(2-) + (R)-3-hydroxy-2-oxo-4-(phosphonatoooxy)butanoate ⇌ 4-O-phosphonato-D-erythronate(3-) + NAD(+)  (intracellular)

14. D-erythrose 4-phosphate:NAD+ oxidoreductase, EC 1.2.1.72
   H2O + D-erythrose 4-phosphate(2-) + NAD(+) ⇌ 2 H(+) + NADH(2-) + 4-O-phosphonato-D-erythronate(3-)  (intracellular)
   Genes: MetaCyc_GHGG_218_MONOMER

15. O-Phospho-4-hydroxy-L-threonine:2-oxoglutarate aminotransferase, EC 2.6.1.52
   2-oxoglutarate + 4-(phosphonooxy)-L-threonine ⇌ (R)-3-hydroxy-2-oxo-4-(phosphonatoooxy)butanoate + L-glutamate  (intracellular)
   Genes: NMB1640 or MetaCyc_GHGG_1689_MONOMER

Subsystem: Vitamin B6 metabolism